Reactions with no subsystem in Fusobacterium gonidiaformans ATCC 25563
Subsystem of AGORA 1.03 Fusobacterium gonidiaformans ATCC 25563, a genome-scale metabolic model of Fusobacterium gonidiaformans ATCC 25563. It holds 2 reactions and 8 genes.

- ADP [cytosol] + 4 H+ [extracellular space] + phosphate [cytosol] → ATP [cytosol] + H2O [cytosol] + 3 H+ [cytosol]. ATP synthase (four protons for one ATP), encoded by 469615.3.peg.986 and 469615.3.peg.987 and 469615.3.peg.988 and 469615.3.peg.989 and 469615.3.peg.990 and 469615.3.peg.991 and 469615.3.peg.992 and 469615.3.peg.993.
- 0.0078094 acyl carrier protein + 0.092476 Peptidoglycan polymer (n subunits) + 0.50006 L-alanine + 0.0078094 S-Adenosyl-L-methionine + 0.28827 L-argininium(1+) + 0.23468 L-asparagine + 0.23468 L-aspartate(1-) + 40.1701 ATP + 0.0078094 calcium(2+) + 0.0078094 Chloride + 0.0078094 CoA + 0.0078094 Co2+ + 0.12988 CTP + 0.0078094 Cu2+ + 0.08898 L-cysteine + 0.011747 dATP + 0.011747 dCTP + 0.011747 dGTP + DNA replication + 0.011747 dTTP + 0.0078094 FAD + 0.0078094 Fe2+ + 0.0078094 Fe3+ + 0.25601 L-glutamine + 0.25601 L-glutamate(1-) + 0.5958 Glycine + 0.2091 GTP + 34.7965 H2O + 0.092623 L-histidine + 0.28255 L-isoleucine + 0.0078094 potassium + 0.43866 L-leucine + 0.33355 L-lysinium(1+) + 0.14934 L-methionine + 0.0078094 magnesium + 0.0078094 Mn2+ + 0.0078094 NAD+ + 0.0078094 NADP+ + 0.18056 L-phenylalanine + 0.21543 L-proline + Protein biosynthesis + 0.0078094 Pyridoxal 5-phosphate + 0.0078094 Riboflavin + RNA transcription + 0.2097 L-serine + 0.0078094 sulfate + 0.24665 L-threonine + 0.055157 L-tryptophan + 0.13425 L-tyrosine + 0.092476 Undecaprenyl diphosphate + 0.14027 UTP + 0.4116 L-valine + 0.0078094 Zinc → 0.092476 Peptidoglycan polymer (n-1 subunits) + 40 ADP + 0.0078094 apoprotein + Produced biomass + 40 H+ + 39.9922 phosphate + 0.6024 Diphosphate in the cytosol. biomass525, no gene assigned.

Genes: 469615.3.peg.986, 469615.3.peg.987, 469615.3.peg.988, 469615.3.peg.989, 469615.3.peg.990, 469615.3.peg.991, 469615.3.peg.992, 469615.3.peg.993